Cardiolipin Biosynthesis CL(18:2(9Z,11Z)/16:0/18:1(9Z)/18:2(9Z,12Z)) (SMP0216426, PW218119)

Organism: Homo sapiens
Category: Metabolite Pathway / Metabolic

Reactions among these elements:
1. Dihydroxyacetone phosphate + NADH => Glycerol 3-phosphate + NAD; catalyst: Glycerol-3-phosphate dehydrogenase [NAD(+)], cytoplasmic (GPD1)

Proteins:
Glycerol-3-phosphate dehydrogenase [NAD(+)], cytoplasmic (GPD1, P21695); 1-Acyl-sn-glycerol-3-phosphate acyltransferase epsilon (AGPAT5, Q9NUQ2); Phosphatidate cytidylyltransferase 2 (CDS2, O95674); CDP-diacylglycerol--glycerol-3-phosphate 3-phosphatidyltransferase, mitochondrial (PGS1, Q32NB8); Phosphatidylglycerophosphatase and protein-tyrosine phosphatase 1 (PTPMT1, Q8WUK0); Cardiolipin synthase (CRLS1, Q9UJA2); Glycerol-3-phosphate acyltransferase

Genes in the diagram:
GPAM

Metabolites:
(9Z,11Z)-Octadecadienoyl-CoA; CDP-DG(18:1(9Z)/18:2(9Z,12Z)); Coenzyme A; Cytidine monophosphate; Cytidine triphosphate; Dihydroxyacetone phosphate; Glycerol 3-phosphate; Hydrogen Ion; NAD; NADH; PG(16:0/16:0); Phosphate; Pyrophosphate; Water

Summary:
Cardiolipin (CL) is an important component of the inner mitochondrial membrane where it constitutes about 20% of the total lipid composition. It is essential for the optimal function of numerous enzymes that are involved in mitochondrial energy metabolism (Wikipedia). Cardiolipin biosynthesis occurs mainly in the mitochondria, but there also exists an alternative synthesis route for CDP-diacylglycerol that takes place in the endoplasmic reticulum. This second route may supplement this pathway. All membrane-localized enzymes are coloured dark green in the image. First, dihydroxyacetone phosphate (or glycerone phosphate) from glycolysis is used by the cytosolic enzyme glycerol-3-phosphate dehydrogenase [NAD(+)] to synthesize sn-glycerol 3-phosphate. Second, the mitochondrial outer membrane enzyme glycerol-3-phosphate acyltransferase esterifies an acyl-group to the sn-1 position of sn-glycerol 3-phosphate to form 1-acyl-sn-glycerol 3-phosphate (lysophosphatidic acid or LPA). Third, the enzyme 1-acyl-sn-glycerol-3-phosphate acyltransferase converts LPA into phosphatidic acid (PA or 1,2-diacyl-sn-glycerol 3-phosphate) by esterifying an acyl-group to the sn-2 position of the glycerol backbone. PA is then transferred to the inner mitochondrial membrane to continue cardiolipin synthesis. Fourth, magnesium-dependent phosphatidate cytidylyltransferase catalyzes the conversion of PA into CDP-diacylglycerol. Fifth, CDP-diacylglycerol--glycerol-3-phosphate 3-phosphatidyltransferase synthesizes phosphatidylglycerophosphate (PGP). Sixth, phosphatidylglycerophosphatase and protein-tyrosine phosphatase dephosphorylates PGP to form phosphatidylglycerol (PG). Last, cardiolipin synthase catalyzes the synthesis of cardiolipin by transferring a phosphatidyl group from a second CDP-diacylglycerol to PG. It requires a divalent metal cation cofactor.

References:
PMID 16678169, PMID 21173190, PMID 22409430, PMID 16460752, PMID 24549054, PMID 7772607, PMID 14702039, PMID 17974005